Propanoate metabolism in Treponema socranskii subsp socranskii VPI DR56BR1116 ATCC 35536
Subsystem of AGORA2 Treponema socranskii subsp socranskii VPI DR56BR1116 ATCC 35536, a genome-scale metabolic model of Treponema socranskii subsp socranskii VPI DR56BR1116 ATCC 35536, version 2.01. It holds 3 reactions and 5 genes.

reaction | equation | compartment | EC | gene rule | PMID
Acetoacetyl Coenzyme A:Acetate Coa-Transferase | Acetoacetate + ATP + CoA → Acetoacetyl-CoA + AMP + Diphosphate | cytosol | 6.2.1.16 | (HMPREF1325_RS00320 or HMPREF1325_RS11395 or HMPREF1325_RS03285) and unknown gene | -
Phosphate acetyltransferase | phosphate + Propanoyl-CoA → CoA + Propanoyl phosphate | cytosol | 2.3.1.8 | HMPREF1325_RS04345 | -
Propionate kinase | ADP + Propanoyl phosphate ⇌ ATP + Propionate | cytosol | 2.7.2.1 | HMPREF1325_RS07840 | -

Genes: HMPREF1325_RS00320, HMPREF1325_RS11395, HMPREF1325_RS03285, HMPREF1325_RS07840, HMPREF1325_RS04345